Cardiolipin Biosynthesis CL(15:0/16:0/16:0/20:4(8Z,11Z,14Z,17Z)) (SMP0097779, PW098802)

Organism: Drosophila melanogaster
Category: Metabolite Pathway / Metabolic

Description
Cardiolipin (CL) is an important component of the inner mitochondrial membrane where it constitutes about 20% of the total lipid composition. It is essential for the optimal function of numerous enzymes that are involved in mitochondrial energy metabolism (Wikipedia). Cardiolipin biosynthesis occurs mainly in the mitochondria, but there also exists an alternative synthesis route for CDP-diacylglycerol that takes place in the endoplasmic reticulum. This second route may supplement this pathway. All membrane-localized enzymes are coloured dark green in the image. First, dihydroxyacetone phosphate (or glycerone phosphate) from glycolysis is used by the cytosolic enzyme glycerol-3-phosphate dehydrogenase [NAD(+)] to synthesize sn-glycerol 3-phosphate. Second, the mitochondrial outer membrane enzyme glycerol-3-phosphate acyltransferase esterifies an acyl-group to the sn-1 position of sn-glycerol 3-phosphate to form 1-acyl-sn-glycerol 3-phosphate (lysophosphatidic acid or LPA). Third, the enzyme 1-acyl-sn-glycerol-3-phosphate acyltransferase converts LPA into phosphatidic acid (PA or 1,2-diacyl-sn-glycerol 3-phosphate) by esterifying an acyl-group to the sn-2 position of the glycerol backbone. PA is then transferred to the inner mitochondrial membrane to continue cardiolipin synthesis. Fourth, magnesium-dependent phosphatidate cytidylyltransferase catalyzes the conversion of PA into CDP-diacylglycerol. Fifth, CDP-diacylglycerol--glycerol-3-phosphate 3-phosphatidyltransferase synthesizes phosphatidylglycerophosphate (PGP). Sixth, phosphatidylglycerophosphatase and protein-tyrosine phosphatase dephosphorylates PGP to form phosphatidylglycerol (PG). Last, cardiolipin synthase catalyzes the synthesis of cardiolipin by transferring a phosphatidyl group from a second CDP-diacylglycerol to PG. It requires a divalent metal cation cofactor.

Steps
1. NADH + Dihydroxyacetone phosphate + Hydrogen Ion => NAD + Glycerol 3-phosphate; enzyme: Glycerol-3-phosphate dehydrogenase [NAD(+)], cytoplasmic (Gpdh)
2. Pentadecanoyl-CoA + Glycerol 3-phosphate => Coenzyme A + LPA(15:0/0:0); enzyme: BcDNA.GH07066 (mino)
3. Palmityl-CoA + LPA(15:0/0:0) => Coenzyme A + PA(15:0/16:0); enzyme: 1-acyl-sn-glycerol-3-phosphate acyltransferase (Agpat1)
4. Transport: PA(15:0/16:0) [Mitochondrial Outer Membrane] => PA(15:0/16:0) [Mitochondrial Inner Membrane]
5. Cytidine triphosphate + PA(15:0/16:0) => CDP-DG(15:0/16:0) + Pyrophosphate; enzyme: Phosphatidate cytidylyltransferase (CdsA-RA); EC 2.7.7.41
6. CDP-DG(15:0/16:0) + Glycerol 3-phosphate => Cytidine monophosphate + PGP(15:0/16:0); enzyme: CDP-diacylglycerol--glycerol-3-phosphate 3-phosphatidyltransferase (PL D); EC 2.7.8.5
7. PGP(15:0/16:0) + Water => PG(15:0/16:0) + Phosphate; enzyme: Phosphatidylglycerophosphatase and protein-tyrosine phosphatase 1 (PTPMT1)
8. CDP-DG(16:0/20:4(8Z,11Z,14Z,17Z)) + PG(15:0/16:0) => Cytidine monophosphate + CL(15:0/16:0/16:0/20:4(8Z,11Z,14Z,17Z)); enzyme: Probable cardiolipin synthase (CMP-forming) (CLS)

Linked pathways
Glycolysis via Dihydroxyacetone phosphate

Proteins
Phosphatidate cytidylyltransferase (CdsA-RA, B6IDT4); BcDNA.GH07066 (mino, Q9Y137); 1-acyl-sn-glycerol-3-phosphate acyltransferase (Agpat1, Q9VYJ4); Glycerol-3-phosphate dehydrogenase [NAD(+)], cytoplasmic (Gpdh, Q9VML0); CDP-diacylglycerol--glycerol-3-phosphate 3-phosphatidyltransferase (PL D, Q9VE36); Phosphatidylglycerophosphatase and protein-tyrosine phosphatase 1 (PTPMT1, Q9VCI6); Probable cardiolipin synthase (CMP-forming) (CLS, Q9VBN4)

Metabolites
CDP-DG(15:0/16:0); CDP-DG(16:0/20:4(8Z,11Z,14Z,17Z)); CL(15:0/16:0/16:0/20:4(8Z,11Z,14Z,17Z)); Coenzyme A; Cytidine monophosphate; Cytidine triphosphate; Dihydroxyacetone phosphate; Glycerol 3-phosphate; Hydrogen Ion; LPA(15:0/0:0); NAD; NADH; PA(15:0/16:0); PG(15:0/16:0); PGP(15:0/16:0); Palmityl-CoA; Pentadecanoyl-CoA; Phosphate; Pyrophosphate; Water

References
PMID 21676256, PMID 22409430, PMID 21985965, PMID 10731132, PMID 12537568, PMID 12537572